One subsystem of SRR9206082.asm1 (Gibbons-Lab/2021_microbiome_course_data), a genome-scale metabolic model of an organism or community that the file does not name: 30 reactions and 20 genes.
The model file names no subsystems; reactions are grouped by the subsystem or pathway that their identifiers have in BiGG, VMH, KEGG or MetaCyc, so a group may be only a fragment of its pathway.

1. 4-aminobutyrate transaminase, EC 2.6.1.19
   4-Aminobutanoate + 2-Oxoglutarate => L-Glutamate + Succinic semialdehyde  (cytosol)
   Genes: k141_1095_204

2. Acetylornithine transaminase, EC 2.6.1.11
   N2-Acetyl-L-ornithine + 2-Oxoglutarate <=> N-Acetyl-L-glutamate 5-semialdehyde + L-Glutamate  (cytosol)
   Genes: k141_1095_204

3. N-acetyl-g-glutamyl-phosphate reductase, EC 1.2.1.38
   N-Acetyl-L-glutamate 5-semialdehyde + NADP+ + Phosphate <=> N-Acetyl-L-glutamyl 5-phosphate + H+ + NADPH  (cytosol)
   Genes: k141_1095_205

4. N-acetylornithine deacetylase
   N-Acetyl-L-glutamate 5-semialdehyde + H2O => Acetate + L-Glutamate 5-semialdehyde  (cytosol)
   Genes: k141_862_149

5. L-glutamate 5-semialdehyde dehydratase (spontaneous)
   L-Glutamate 5-semialdehyde => 1-Pyrroline-5-carboxylate + H2O + H+  (cytosol)
   Genes: none (spontaneous)

6. Pyrroline-5-carboxylate reductase, EC 1.5.1.2
   1-Pyrroline-5-carboxylate + 2 H+ + NADPH => NADP+ + L-Proline  (cytosol)
   Genes: k141_1095_203 or k141_688_10

7. Pyrroline-5-carboxylate reductase(nadh), EC 1.5.1.2, 1.5.99.8
   1-Pyrroline-5-carboxylate + 2 H+ + NADH => NAD+ + L-Proline  (cytosol)
   Genes: k141_1095_203 or k141_688_10

8. Ornithine transaminase, EC 2.6.1.13
   2-Oxoglutarate + Ornithine <=> L-Glutamate 5-semialdehyde + L-Glutamate  (cytosol)
   Genes: k141_1095_204

9. Glutamate 5-kinase, EC 2.7.2.11
   ATP + L-Glutamate => ADP + L-Glutamate 5-phosphate  (cytosol)
   Genes: k141_747_12 or k141_747_13

10. Glutamate-5-semialdehyde dehydrogenase, EC 1.2.1.41
   L-Glutamate 5-phosphate + H+ + NADPH => L-Glutamate 5-semialdehyde + NADP+ + Phosphate  (cytosol)
   Genes: k141_747_12

11. Glutamate 5 semialdehyde dehydrogenase, EC 1.2.1.41
   L-Glutamate 5-phosphate + H+ + NADH => L-Glutamate 5-semialdehyde + NAD+ + Phosphate  (cytosol)
   Genes: k141_747_12

12. Acetylglutamate kinase, EC 2.7.2.8
   N-Acetyl-L-glutamate + ATP => N-Acetyl-L-glutamyl 5-phosphate + ADP  (cytosol)
   Genes: k141_1041_141

13. Acetylornithine deacetylase, EC 3.5.1.14, 3.5.1.16
   N2-Acetyl-L-ornithine + H2O => Acetate + Ornithine  (cytosol)
   Genes: k141_862_149

14. Ornithine carbamoyltransferase, EC 2.1.3.3
   Carbamoyl phosphate + Ornithine <=> L-Citrulline + H+ + Phosphate  (cytosol)
   Genes: k141_747_11

15. Argininosuccinate synthase, EC 6.3.4.5
   L-Aspartate + ATP + L-Citrulline => AMP + N(omega)-(L-Arginino)succinate + H+ + Diphosphate  (cytosol)
   Genes: k141_1095_206 or k141_747_27

16. Argininosuccinate lyase, EC 4.3.2.1
   N(omega)-(L-Arginino)succinate <=> L-Arginine + Fumarate  (cytosol)
   Genes: k141_747_27

17. Arginine decarboxylase, EC 4.1.1.19
   L-Arginine + H+ => Agmatine + CO2  (cytosol)
   Genes: k141_1041_140

18. L Arginine pyruvate transaminase, EC 2.6.1.84
   L-Arginine + Pyruvate <=> 2-Oxoarginine + L-Alanine  (cytosol)
   Genes: k141_1041_121

19. Aminopeptidase (pro-gly)
   H2O + L-Prolinylglycine => Glycine + L-Proline  (cytosol)
   Genes: k141_745_41 or k141_838_12

20. Arginine decarboxylase, EC 4.1.1.19
   L-Arginine + H+ => Agmatine + CO2  (periplasm)
   Genes: k141_1041_140

21. Carbamoyl-phosphate synthase (glutamine-hydrolysing), EC 6.3.5.5
   2 ATP + L-Glutamine + H2O + Bicarbonate => 2 ADP + Carbamoyl phosphate + L-Glutamate + 2 H+ + Phosphate  (cytosol)
   Genes: k141_839_21 or k141_839_22 or (k141_456_35 and k141_839_21) or (k141_839_21 and k141_839_22)

22. L hydroxyproline reductase  NAD, EC 1.5.1.12, 1.5.1.2
   L 1 Pyrroline 3 hydroxy 5 carboxylate + 2 H+ + NADH => Trans 4 Hydroxy L proline + NAD+  (cytosol)
   Genes: k141_688_10

23. L hydroxyproline reductase  NADP, EC 1.5.1.12, 1.5.1.2
   L 1 Pyrroline 3 hydroxy 5 carboxylate + 2 H+ + NADPH <=> Trans 4 Hydroxy L proline + NADP+  (cytosol)
   Genes: k141_688_10

24. 5-methylthioribose kinase, EC 2.7.1.100
   5-Methylthio-D-ribose + ATP => 5-Methylthio-5-deoxy-D-ribose 1-phosphate + ADP + H+  (cytosol)

25. 5-methylthioribose-1-phosphate isomerase, EC 5.3.1.23
   5-Methylthio-5-deoxy-D-ribose 1-phosphate <=> 5-Methylthio-5-deoxy-D-ribulose 1-phosphate  (cytosol)

26. 5-Methylthio-5-deoxy-D-ribulose 1-phosphate dehydratase, EC 4.2.1.109
   5-Methylthio-5-deoxy-D-ribulose 1-phosphate => 2,3-diketo-5-methylthio-1-phosphopentane + H2O  (cytosol)

27. PY5CCR
   L 1 Pyrroline 3 hydroxy 5 carboxylate + NADH + 2 H+ => Trans 4 Hydroxy L proline + NAD+  (cytosol)
   Genes: k141_688_10

28. PY5CCR2
   L 1 Pyrroline 3 hydroxy 5 carboxylate + NADPH + 2 H+ => Trans 4 Hydroxy L proline + NADP+  (cytosol)
   Genes: k141_688_10

29. PY5CDHE
   L 1 Pyrroline 3 hydroxy 5 carboxylate + 2 H2O + NADP+ => L erythro 4 Hydroxyglutamate + H+ + NADPH  (cytosol)

30. L erythro 4 Hydroxyglutamate2 oxoglutarate aminotransferase, EC 2.6.1.23
   2-Oxoglutarate + L erythro 4 Hydroxyglutamate => 4 Hydroxy 2 oxoglutarate + L-Glutamate  (cytosol)
   Genes: k141_514_33 or k141_637_11

Subsystem: Arginine and proline metabolism